De Novo Triacylglycerol Biosynthesis TG(20:2(11Z,14Z)/20:3(8Z,11Z,14Z)/20:5(5Z,8Z,11Z,14Z,17Z)) (SMP0067756, PW068766)

Organism: Mus musculus
Category: Metabolite Pathway / Metabolic
Propagated by homology from SMP0034706

Description:
A triglyceride (TG, triacylglycerol, TAG, or triacylglyceride) is an ester derived from glycerol and three fatty acids. Triglycerides are the main constituents of body fat in humans and other animals, as well as vegetable fat. They are also present in the blood to enable the bidirectional transference of adipose fat and blood glucose from the liver, and are a major component of human skin oils (Wikipedia). De novo biosynthesis of triglycerides is also known as the phosphatidic acid pathway, and it is mainly associated with the liver and adipose tissue. All membrane-localized enzymes are coloured dark green in the image. First, dihydroxyacetone phosphate (or glycerone phosphate) from glycolysis is used by the cytosolic enzyme glycerol-3-phosphate dehydrogenase [NAD(+)] to synthesize sn-glycerol 3-phosphate. Second, the mitochondrial outer membrane enzyme glycerol-3-phosphate acyltransferase esterifies an acyl-group to the sn-1 position of sn-glycerol 3-phosphate to form 1-acyl-sn-glycerol 3-phosphate (lysophosphatidic acid or LPA). The next three steps are localized to the endoplasmic reticulum membrane. The enzyme 1-acyl-sn-glycerol-3-phosphate acyltransferase converts LPA into phosphatidic acid (1,2-diacyl-sn-glycerol 3-phosphate) by esterifying an acyl-group to the sn-2 position of the glycerol backbone. Next, magnesium-dependent phosphatidate phosphatase catalyzes the conversion of phosphatidic acid into diacylglycerol. Last, the enzyme diacylglycerol O-acyltransferase synthesizes triacylglycerol from diacylglycerol and a fatty acyl-CoA.

Proteins:
Diacylglycerol O-acyltransferase 1 (Dgat1, Q9Z2A7); Glycerol-3-phosphate acyltransferase 1, mitochondrial (Gpam, Q61586); Phosphatidate phosphatase LPIN1 (Lpin1, Q91ZP3); 1-acyl-sn-glycerol-3-phosphate acyltransferase beta (Agpat2, Q8K3K7); Glycerol-3-phosphate dehydrogenase [NAD(+)], cytoplasmic (Gpd1, P13707)

Metabolites:
Coenzyme A; DG(20:2(11Z,14Z)/20:3(8Z,11Z,14Z)/0:0); Dihomo-gamma-Linolenoyl-CoA; Dihydroxyacetone phosphate; Eicosadienoyl-CoA; Eicosapentaenoyl-CoA; Glycerol 3-phosphate; Hydrogen Ion; LPA(20:2(11Z,14Z)/0:0); NAD; NADH; PA(20:2(11Z,14Z)/20:3(8Z,11Z,14Z)); Phosphate; TG(20:2(11Z,14Z)/20:3(8Z,11Z,14Z)/20:5(5Z,8Z,11Z,14Z,17Z)); Water

Reactions:
1. NADH + Dihydroxyacetone phosphate + Hydrogen Ion => NAD + Glycerol 3-phosphate; enzyme: Glycerol-3-phosphate dehydrogenase [NAD(+)], cytoplasmic (Gpd1)
2. Eicosadienoyl-CoA + Glycerol 3-phosphate => Coenzyme A + LPA(20:2(11Z,14Z)/0:0); enzyme: Glycerol-3-phosphate acyltransferase 1, mitochondrial (Gpam)
3. Transport: LPA(20:2(11Z,14Z)/0:0) [Mitochondrial Outer Membrane] => LPA(20:2(11Z,14Z)/0:0) [Endoplasmic Reticulum Membrane]
4. Dihomo-gamma-Linolenoyl-CoA + LPA(20:2(11Z,14Z)/0:0) => Coenzyme A + PA(20:2(11Z,14Z)/20:3(8Z,11Z,14Z)); enzyme: 1-acyl-sn-glycerol-3-phosphate acyltransferase beta (Agpat2)
5. Water + PA(20:2(11Z,14Z)/20:3(8Z,11Z,14Z)) => DG(20:2(11Z,14Z)/20:3(8Z,11Z,14Z)/0:0) + Phosphate; enzyme: Phosphatidate phosphatase LPIN1 (Lpin1)
6. Eicosapentaenoyl-CoA + DG(20:2(11Z,14Z)/20:3(8Z,11Z,14Z)/0:0) => Coenzyme A + TG(20:2(11Z,14Z)/20:3(8Z,11Z,14Z)/20:5(5Z,8Z,11Z,14Z,17Z)); enzyme: Diacylglycerol O-acyltransferase 1 (Dgat1)

Linked pathways:
Glycolysis via Dihydroxyacetone phosphate

References:
PMID 8944226, PMID 3027100, PMID 3755721, PMID 3015943, PMID 11792863, PMID 11138012, PMID 16141072